Galactose metabolism in Intestinibacter bartlettii
Subsystem of 261299.0 (lanl/friendlyNets), a genome-scale metabolic model of Intestinibacter bartlettii. It holds 5 reactions and 6 genes.
The model file names no subsystems; reactions are grouped by the subsystem or pathway that their identifiers have in BiGG, VMH, KEGG or MetaCyc, so a group may be only a fragment of its pathway.

reaction | equation | compartment | EC | gene rule | PMID
ATP:D-tagatose-6-phosphate 1-phosphotransferase | D-Tagatose 6-phosphate + ATP -> D-Tagatose 1,6-biphosphate + ADP + H+ | cytosol | 2.7.1.11, 2.7.1.144, 2.7.1.56 | UWO81503.1 | -
D-tagatose 1,6-bisphosphate D-glyceraldehyde-3-phosphate-lyase (glycerone-phosphate-forming) | D-Tagatose 1,6-biphosphate <-> Glycerone-phosphate + Glyceraldehyde3-phosphate | cytosol | 4.1.2.40 | UWO80544.1 | -
UDPglucose 4-epimerase | UDP-glucose <-> UDP-galactose | cytosol | 5.1.3.2 | UWO80576.1 | -
sucrose glucohydrolase | Sucrose + H2O -> D-Glucose + D-Fructose | cytosol | 3.2.1.10, 3.2.1.20, 3.2.1.48 | UWO81280.1 or UWO79823.1 | -
Protein-N(pai)-phosphohistidine:sugar N(pai)-phosphotransferase | Dulcose + Protein N-pros-phosphohistidine <-> Protein histidine + Galactitol 1-phosphate | cytosol | 2.7.1.69 | UWO81871.1 or UWO81871.1 or UWO81871.1 | -

Genes: UWO81503.1, UWO80576.1, UWO80544.1, UWO81280.1, UWO79823.1, UWO81871.1